Transport in Erysipelatoclostridium ramosum DSM 1402
Subsystem of EMBL GEMs Erysipelatoclostridium ramosum DSM 1402, a genome-scale metabolic model of Erysipelatoclostridium ramosum DSM 1402. It holds 70 reactions and 69 genes.
The model file names no subsystems; reactions are grouped by the subsystem or pathway that their identifiers have in BiGG, VMH, KEGG or MetaCyc, so a group may be only a fragment of its pathway.

1. 2  hydroxymethyl phenol transport inout via proton symport
   H+ [extracellular space] + 2 Hydroxymethyl phenol [extracellular space] <=> H+ [cytosol] + 2 Hydroxymethyl phenol [cytosol]

2. 2 Phosphoglycolate transport inout via proton symport
   H+ [extracellular space] + 2-Phosphoglycolate [extracellular space] <=> 2-Phosphoglycolate [cytosol] + H+ [cytosol]

3. 5 Methylthio D ribose transport inout via proton symport
   5-Methylthio-D-ribose [extracellular space] + H+ [extracellular space] <=> 5-Methylthio-D-ribose [cytosol] + H+ [cytosol]

4. 6 Phospho D gluconate transport inout via proton symport
   H+ [extracellular space] + 6-Phospho-D-gluconate [extracellular space] <=> 6-Phospho-D-gluconate [cytosol] + H+ [cytosol]

5. L arabinitol transport via passive diffusion
   L Arabinitol [extracellular space] <=> L Arabinitol [cytosol]

6. Arbutin transport via PEPPyr PTS
   Phosphoenolpyruvate [cytosol] + Arbutin [extracellular space] => Arbutin 6-phosphate [cytosol] + Pyruvate [cytosol]
   Genes: I6I62_RS01505 and ptsP and WP_040434069.1

7. L aspartate reversible transport via proton symport
   L-Aspartate [extracellular space] + H+ [extracellular space] <=> L-Aspartate [cytosol] + H+ [cytosol]
   Genes: I6I62_RS14215

8. Calcium efflux  via ABC system, EC 3.6.3, 3.6.3.8
   ATP [cytosol] + Calcium [cytosol] + H2O [cytosol] => ADP [cytosol] + H+ [cytosol] + Phosphate [cytosol] + Calcium [extracellular space]
   Genes: I6I62_RS03115

9. Cadmium transport out via ABC system, EC 3.6.3.46
   ATP [cytosol] + Cadmium [cytosol] + H2O [cytosol] => ADP [cytosol] + H+ [cytosol] + Phosphate [cytosol] + Cadmium [extracellular space]
   Genes: WP_003537721.1 or WP_003537868.1

10. Cellobiose transport via PEP:Pyr PTS
   Phosphoenolpyruvate [cytosol] + Cellobiose [extracellular space] => Pyruvate [periplasm] + 6pgg c [cytosol]
   Genes: I6I62_RS05345

11. Choline transport via ABC system
   ATP [cytosol] + H2O [cytosol] + Choline [extracellular space] => ADP [cytosol] + Choline [cytosol] + H+ [cytosol] + Phosphate [cytosol]
   Genes: I6I62_RS00120 and WP_009300313.1

12. Citrate transport in via Zn complex
   Citrate [extracellular space] + H+ [extracellular space] + Zinc [extracellular space] => Citrate [cytosol] + H+ [cytosol] + Zinc [cytosol]

13. COAt
   CoA [extracellular space] <=> CoA [cytosol]

14. Copper export via ATPase, EC 3.6.3.4
   ATP [cytosol] + Cu2+ [cytosol] + H2O [cytosol] => ADP [cytosol] + H+ [cytosol] + Phosphate [cytosol] + Cu2+ [extracellular space]
   Genes: WP_003537868.1 or WP_003538146.1

15. D-alanine transport via proton symport
   D-Alanine [extracellular space] + H+ [extracellular space] <=> D-Alanine [cytosol] + H+ [cytosol]
   Genes: WP_003535742.1

16. Dodecanoate transport via proton symport
   Dodecanoate (n-C12:0) [periplasm] + H+ [periplasm] => Dodecanoate (n-C12:0) [cytosol] + H+ [cytosol]

17. Dextrin transport in via proton symport
   H+ [extracellular space] + Dextrin [extracellular space] => H+ [cytosol] + Dextrin [cytosol]

18. Dipeptide transport via ABC system  cgly
   ATP [cytosol] + H2O [cytosol] + Cys-Gly [extracellular space] => ADP [cytosol] + Cys-Gly [cytosol] + H+ [cytosol] + Phosphate [cytosol]
   Genes: I6I62_RS09520 and I6I62_RS09530 and I6I62_RS09535 and I6I62_RS09540

19. Iron (II) transport via ABC system
   ATP [cytosol] + H2O [cytosol] + Fe2+ [extracellular space] => ADP [cytosol] + Fe2+ [cytosol] + H+ [cytosol] + Phosphate [cytosol]
   Genes: feoB or feoB or WP_020994554.1 or (WP_003534580.1 and WP_003537872.1) or (I6I62_RS06205 and feoB)

20. Iron (III) transport via ABC system, EC 3.6.3.30
   ATP [cytosol] + H2O [cytosol] + Fe3+ [extracellular space] => ADP [cytosol] + Fe3+ [cytosol] + H+ [cytosol] + Phosphate [cytosol]
   Genes: WP_003534580.1 and WP_003537872.1

21. Folate transport via proton simport
   H+ [extracellular space] + Folate [extracellular space] <=> H+ [cytosol] + Folate [cytosol]

22. Formate transport in via proton symport
   Formate [extracellular space] + H+ [extracellular space] => Formate [cytosol] + H+ [cytosol]
   Genes: WP_008791268.1

23. D-fructose transport via PEP:Pyr PTS
   Phosphoenolpyruvate [cytosol] + D-Fructose [extracellular space] => D-Fructose 1-phosphate [cytosol] + Pyruvate [cytosol]
   Genes: I6I62_RS10120 or (I6I62_RS11005 and WP_003538897.1) or (I6I62_RS01505 and ptsP and I6I62_RS10120)

24. D-glucosamine transport via PEP:Pyr PTS
   Phosphoenolpyruvate [cytosol] + D-Glucosamine [extracellular space] => D-Glucosamine 6-phosphate [cytosol] + Pyruvate [cytosol]
   Genes: I6I62_RS08200 and I6I62_RS01505 and ptsP

25. D-glucose transport via PEP:Pyr PTS
   Phosphoenolpyruvate [cytosol] + D-Glucose [extracellular space] => D-Glucose 6-phosphate [cytosol] + Pyruvate [cytosol]
   Genes: (I6I62_RS12800 and WP_003536023.1) or (I6I62_RS12800 and I6I62_RS01505 and ptsP)

26. L-glutamate transport via ABC system, EC 3.6.3.21
   ATP [cytosol] + H2O [cytosol] + L-Glutamate [extracellular space] => ADP [cytosol] + L-Glutamate [cytosol] + H+ [cytosol] + Phosphate [cytosol]
   Genes: I6I62_RS06055 and I6I62_RS06050

27. L glutamate transport via proton symport  reversible
   L-Glutamate [extracellular space] + H+ [extracellular space] <=> L-Glutamate [cytosol] + H+ [cytosol]
   Genes: I6I62_RS14215 or I6I62_RS02520

28. Glucan transport via ATP transporter
   ATP [cytosol] + H2O [cytosol] + Beta-1,3/1,4-glucan (Barley, n=6, Glc beta1->3,4 Glc) [extracellular space] => ADP [cytosol] + H+ [cytosol] + Phosphate [cytosol] + Beta-1,3/1,4-glucan (Barley, n=6, Glc beta1->3,4 Glc) [cytosol]

29. Glucan transport via ATP transporter
   ATP [cytosol] + H2O [cytosol] + Beta-1,3/1,4-glucan (Barley, n=4, Glc beta1->3,4 Glc) [extracellular space] => ADP [cytosol] + H+ [cytosol] + Phosphate [cytosol] + Beta-1,3/1,4-glucan (Barley, n=4, Glc beta1->3,4 Glc) [cytosol]

30. Na+/glutamate symport
   L-Glutamate [extracellular space] + Sodium [extracellular space] => L-Glutamate [cytosol] + Sodium [cytosol]
   Genes: I6I62_RS14215 or I6I62_RS02520

31. Glycine betaine transport via ABC system
   ATP [cytosol] + H2O [cytosol] + Glycine betaine [extracellular space] => ADP [cytosol] + Glycine betaine [cytosol] + H+ [cytosol] + Phosphate [cytosol]
   Genes: I6I62_RS00120 and WP_009300313.1

32. Glycine betaine transport via proton symport, reversible
   Glycine betaine [extracellular space] + H+ [extracellular space] <=> Glycine betaine [cytosol] + H+ [cytosol]

33. Hexadecanoate transport via proton symport
   H+ [periplasm] + Hexadecanoate (n-C16:0) [periplasm] => H+ [cytosol] + Hexadecanoate (n-C16:0) [cytosol]

34. Ydroxyphenylacetate transport in via proton symporter
   H+ [extracellular space] + 4-Hydroxyphenylacetate [extracellular space] <=> H+ [cytosol] + 4-Hydroxyphenylacetate [cytosol]

35. Hydroquinone transport inout via proton symport
   H+ [extracellular space] + Hydroquinone [extracellular space] <=> H+ [cytosol] + Hydroquinone [cytosol]

36. L isoleucine reversible transport via proton symport
   H+ [extracellular space] + L-Isoleucine [extracellular space] <=> H+ [cytosol] + L-Isoleucine [cytosol]
   Genes: I6I62_RS05495 and I6I62_RS05500

37. Lactose transport via PEP:Pyr PTS
   Phosphoenolpyruvate [cytosol] + Lactose [extracellular space] => Pyruvate [cytosol] + Lactose-6-phosphate [cytosol]
   Genes: I6I62_RS14850 and I6I62_RS14855

38. L leucine reversible transport via proton symport
   H+ [extracellular space] + L-Leucine [extracellular space] <=> H+ [cytosol] + L-Leucine [cytosol]
   Genes: I6I62_RS05495 and I6I62_RS05500

39. Laminoribiose transport via ABC-transporter
   ATP [cytosol] + H2O [cytosol] + Laminaribiose [extracellular space] => ADP [cytosol] + H+ [cytosol] + Phosphate [cytosol] + Laminaribiose [cytosol]

40. Malate HNa lactate antiporter
   L-Lactate [cytosol] + Sodium [cytosol] + 2 H+ [extracellular space] + L-Malate [extracellular space] => 2 H+ [cytosol] + L-Malate [cytosol] + L-Lactate [extracellular space] + Sodium [extracellular space]
   Genes: WP_008792541.1

41. Maltose transport via ABC system, EC 3.6.3.19
   ATP [cytosol] + H2O [cytosol] + Maltose [extracellular space] => ADP [cytosol] + H+ [cytosol] + Maltose [cytosol] + Phosphate [cytosol]

42. Maltose transport via PEP:Pyr PTS
   Phosphoenolpyruvate [cytosol] + Maltose [extracellular space] => Maltose 6'-phosphate [cytosol] + Pyruvate [cytosol]
   Genes: I6I62_RS01505 and ptsP and WP_009301236.1

43. Maltotriose transport via ABC system, EC 3.6.3
   ATP [cytosol] + H2O [cytosol] + Maltotriose [extracellular space] => ADP [cytosol] + H+ [cytosol] + Maltotriose [cytosol] + Phosphate [cytosol]

44. D-mannose transport via PEP:Pyr PTS
   Phosphoenolpyruvate [cytosol] + D-Mannose [extracellular space] => D-Mannose 6-phosphate [cytosol] + Pyruvate [cytosol]
   Genes: I6I62_RS11005 or (I6I62_RS01505 and ptsP and I6I62_RS11005)

45. Mannotetraose transport via ABC transporter
   ATP [cytosol] + H2O [cytosol] + Mannotetraose [extracellular space] => ADP [cytosol] + H+ [cytosol] + Phosphate [cytosol] + Mannotetraose [cytosol]

46. L-methionine transport via ABC system
   ATP [cytosol] + H2O [cytosol] + L-Methionine [extracellular space] => ADP [cytosol] + H+ [cytosol] + L-Methionine [cytosol] + Phosphate [cytosol]
   Genes: (I6I62_RS03810 and I6I62_RS03815 and WP_003537424.1) or (WP_003538978.1 and I6I62_RS11190 and WP_029481779.1)

47. Magnesium transport via ABC system, EC 3.6.3.2
   ATP [cytosol] + H2O [cytosol] + Magnesium [extracellular space] => ADP [cytosol] + H+ [cytosol] + Magnesium [cytosol] + Phosphate [cytosol]
   Genes: I6I62_RS00390

48. Magnesium transport in/out via permease (no H+)
   Magnesium [extracellular space] => Magnesium [cytosol]
   Genes: WP_003535653.1 or I6I62_RS06470 or mgtE

49. Nitrate transport in via proton symport
   H+ [extracellular space] + Nitrate [extracellular space] => H+ [cytosol] + Nitrate [cytosol]

50. O-antigen unit (O5) translocase
   H+ [periplasm] + Undecaprenyl diphosphate galactose-rhamnose-mannose-abequose-acetyl [cytosol] => H+ [cytosol] + Undecaprenyl diphosphate galactose-rhamnose-mannose-abequose-acetyl [periplasm]

51. O-antigen unit (O5) translocase
   Undecaprenyl diphosphate galactose-rhamnose-mannose-abequose-acetyl [periplasm] => Undecaprenyl diphosphate galactose-rhamnose-mannose-abequose-acetyl [extracellular space]

52. Octadecanoate transport via proton symport
   H+ [periplasm] + Octadecanoate (n-C18:0) [periplasm] => H+ [cytosol] + Octadecanoate (n-C18:0) [cytosol]

53. Octadecenoate transport via proton symport
   H+ [periplasm] + Octadecenoate (n-C18:1) [periplasm] => H+ [cytosol] + Octadecenoate (n-C18:1) [cytosol]

54. Pdima translocase
   Phthiocerol dimycocerosate A (Mtb) [cytosol] => Phthiocerol dimycocerosate A (Mtb) [extracellular space]

55. Phosphate transport via ABC system, EC 3.6.3.27
   ATP [cytosol] + H2O [cytosol] + Phosphate [extracellular space] => ADP [cytosol] + H+ [cytosol] + 2 Phosphate [cytosol]
   Genes: pstB or (WP_003537090.1 and pstC and pstA and pstB)

56. Phosphate transport in/out via three Na+ symporter
   3 Sodium [extracellular space] + Phosphate [extracellular space] => 3 Sodium [cytosol] + Phosphate [cytosol]
   Genes: I6I62_RS06140

57. L-proline transport via ABC system
   ATP [cytosol] + H2O [cytosol] + L-Proline [extracellular space] => ADP [cytosol] + H+ [cytosol] + Phosphate [cytosol] + L-Proline [cytosol]
   Genes: (WP_003535481.1 and WP_003538733.1) or (I6I62_RS00120 and WP_009300313.1)

58. Riboflavin transport in via proton symport
   H+ [extracellular space] + Riboflavin [extracellular space] => H+ [cytosol] + Riboflavin [cytosol]

59. Ferredoxin:NAD oxidoreductase ( 2 protons traslocation)
   3 H+ [cytosol] + NAD+ [cytosol] + Ferredoxin (reduced form 4:2) [cytosol] => NADH [cytosol] + 2 H+ [extracellular space] + Ferredoxin (oxidized form 4:2) [cytosol]
   Genes: WP_003538069.1 and I6I62_RS06505 and rsxE and WP_003538072.1 and WP_003538073.1 and WP_003538074.1

60. Salicin transport via PEP:Pyr PTS
   Phosphoenolpyruvate [cytosol] + Salicin [extracellular space] => Pyruvate [cytosol] + Salicin 6-phosphate [cytosol]
   Genes: I6I62_RS00760 or (I6I62_RS01505 and ptsP and WP_040434069.1)

61. Sulfate transport in via proton symport
   H+ [extracellular space] + Sulfate [extracellular space] => H+ [cytosol] + Sulfate [cytosol]
   Genes: I6I62_RS10405

62. Sulfur diffusion
   Sulfur [extracellular space] <=> Sulfur [cytosol]
   Genes: none (spontaneous)

63. Sucrose transport via PEP:Pyr PTS
   Phosphoenolpyruvate [cytosol] + Sucrose [extracellular space] => Pyruvate [cytosol] + Sucrose 6-phosphate [cytosol]
   Genes: I6I62_RS01305

64. Sulfate transport via ABC system, EC 3.6.3.25
   ATP [cytosol] + H2O [cytosol] + Sulfate [extracellular space] => ADP [cytosol] + H+ [cytosol] + Phosphate [cytosol] + Sulfate [cytosol]
   Genes: I6I62_RS12555

65. Tetradecanoate transport via proton symport
   H+ [periplasm] + Tetradecanoate (n-C14:0) [periplasm] => H+ [cytosol] + Tetradecanoate (n-C14:0) [cytosol]

66. Uracil transport in via proton symport
   H+ [extracellular space] + Uracil [extracellular space] => H+ [cytosol] + Uracil [cytosol]
   Genes: uraA

67. L valine reversible transport via proton symport
   H+ [extracellular space] + L-Valine [extracellular space] <=> H+ [cytosol] + L-Valine [cytosol]
   Genes: I6I62_RS05495 and I6I62_RS05500

68. Xanthine transport in via proton symport
   H+ [extracellular space] + Xanthine [extracellular space] => H+ [cytosol] + Xanthine [cytosol]
   Genes: I6I62_RS02260

69. Cobalt transport via ABC system
   ATP [cytosol] + H2O [cytosol] + Co2+ [extracellular space] => ADP [cytosol] + Co2+ [cytosol] + H+ [cytosol] + Phosphate [cytosol]
   Genes: I6I62_RS15570 and I6I62_RS15575 and WP_003536861.1

70. Cobalt (Co+2) transport via diffusion (extracellular to cytoplasm)
   Co2+ [cytosol] <=> Co2+ [extracellular space]
   Genes: I6I62_RS06470

Genes: I6I62_RS01505, ptsP, WP_040434069.1, I6I62_RS14215, I6I62_RS03115, WP_003537721.1, WP_003537868.1, I6I62_RS05345, I6I62_RS00120, WP_009300313.1, I6I62_RS15570, I6I62_RS15575, WP_003536861.1, I6I62_RS06470, WP_003538146.1, WP_003535742.1, I6I62_RS09520, I6I62_RS09530, I6I62_RS09535, I6I62_RS09540, feoB, WP_020994554.1, WP_003534580.1, WP_003537872.1, I6I62_RS06205, WP_008791268.1, I6I62_RS10120, I6I62_RS11005, WP_003538897.1, I6I62_RS08200, I6I62_RS12800, WP_003536023.1, I6I62_RS06055, I6I62_RS06050, I6I62_RS02520, I6I62_RS05495, I6I62_RS05500, I6I62_RS14850, I6I62_RS14855, WP_008792541.1, WP_009301236.1, I6I62_RS03810, I6I62_RS03815, WP_003537424.1, WP_003538978.1, I6I62_RS11190, WP_029481779.1, I6I62_RS00390, WP_003535653.1, mgtE, pstB, WP_003537090.1, pstC, pstA, I6I62_RS06140, WP_003535481.1, WP_003538733.1, WP_003538069.1, I6I62_RS06505, rsxE, WP_003538072.1, WP_003538073.1, WP_003538074.1, I6I62_RS00760, I6I62_RS10405, I6I62_RS01305, I6I62_RS12555, uraA, I6I62_RS02260